Reactions with no subsystem in Limosilactobacillus vaginalis (part 2 of 2)
Subsystem of Limosilactobacillus_vaginalis_MAG_02__testmultiplegenomes.RAST.fbamodel (TheMEMOLab/SalmonMicrobialGenomeAtlas_SMGA), a genome-scale metabolic model of Limosilactobacillus vaginalis. It holds 149 reactions and 110 genes.

78. myristoyl-lipoteichoic acid synthesis (n=24), unlinked, D-alanine substituted
   24 ATP + 24 D-Alanine + Myristoyllipoteichoic acid (n=24), linked, unsubstituted → 24 PPi + 24 AMP + 50 H+ + Myristoyllipoteichoic acid (n=24), linked, D-alanine substituted  (cytosol_0)
   Genes: Limosilactobacillus_vaginalis_MAG_02__testmultiplegenomes.RAST.CDS.920

79. isopentadecanoyl-lipoteichoic acid synthesis (n=24), unlinked, D-alanine substituted
   24 ATP + 24 D-Alanine + Isopentadecanoyllipoteichoic acid (n=24), linked, unsubstituted → 24 PPi + 24 AMP + 48 H+ + Isopentadecanoyllipoteichoic acid (n=24), linked, D-alanine substituted  (cytosol_0)
   Genes: Limosilactobacillus_vaginalis_MAG_02__testmultiplegenomes.RAST.CDS.920

80. isotetradecanoyl-lipoteichoic acid synthesis (n=24), unlinked, D-alanine substituted
   24 ATP + 24 D-Alanine + Isotetradecanoyllipoteichoic acid (n=24), linked, unsubstituted → 24 PPi + 24 AMP + 48 H+ + Isotetradecanoyllipoteichoic acid (n=24), linked, D-alanine substituted  (cytosol_0)
   Genes: Limosilactobacillus_vaginalis_MAG_02__testmultiplegenomes.RAST.CDS.920

81. palmitoyl-lipoteichoic acid synthesis (n=24), unlinked, D-alanine substituted
   24 ATP + 24 D-Alanine + Palmitoyllipoteichoic acid (n=24), linked, unsubstituted → 24 PPi + 24 AMP + 48 H+ + Palmitoyllipoteichoic acid (n=24), linked, D-alanine substituted  (cytosol_0)
   Genes: Limosilactobacillus_vaginalis_MAG_02__testmultiplegenomes.RAST.CDS.920

82. isohexadecanoyl-lipoteichoic acid synthesis (n=24), unlinked, D-alanine substituted
   24 ATP + 24 D-Alanine + Isohexadecanoyllipoteichoic acid (n=24), linked, unsubstituted → 24 PPi + 24 AMP + 48 H+ + Isohexadecanoyllipoteichoic acid (n=24), linked, D-alanine substituted  (cytosol_0)
   Genes: Limosilactobacillus_vaginalis_MAG_02__testmultiplegenomes.RAST.CDS.920

83. anteisopentadecanoyl-lipoteichoic acid synthesis (n=24), unlinked, D-alanine substituted
   24 ATP + 24 D-Alanine + Anteisopentadecanoyllipoteichoic acid (n=24), linked, unsubstituted → 24 PPi + 24 AMP + 47 H+ + Anteisopentadecanoyllipoteichoic acid (n=24), linked, D-alanine substituted  (cytosol_0)
   Genes: Limosilactobacillus_vaginalis_MAG_02__testmultiplegenomes.RAST.CDS.920

84. D-alanine-poly(phosphoribitol) ligase, EC 6.1.1.13
   45 ATP + 45 D-Alanine + Prenol-45n teichoic acid → 45 PPi + 45 AMP + 90 H+ + Prenol-45n teichoic acid-alanine substituted  (cytosol_0)
   Genes: Limosilactobacillus_vaginalis_MAG_02__testmultiplegenomes.RAST.CDS.922 and Limosilactobacillus_vaginalis_MAG_02__testmultiplegenomes.RAST.CDS.920 and Limosilactobacillus_vaginalis_MAG_02__testmultiplegenomes.RAST.CDS.923

85. isoheptadecanoyl-lipoteichoic acid synthesis (n=24), unlinked, D-alanine substituted
   24 ATP + 24 D-Alanine + Isoheptadecanoyllipoteichoic acid (n=24), linked, unsubstituted → 24 PPi + 24 AMP + 48 H+ + Isoheptadecanoyllipoteichoic acid (n=24), linked, D-alanine substituted  (cytosol_0)
   Genes: Limosilactobacillus_vaginalis_MAG_02__testmultiplegenomes.RAST.CDS.920

86. murein D,D-carboxypeptidase (murein5px4p) (periplasm), EC 3.4.16.4
   H2O + two disacharide linked murein units, pentapeptide crosslinked tetrapeptide (A2pm->D-ala) (middle of chain) ⇌ D-Alanine + two disacharide linked murein units, tetrapeptide corsslinked tetrapeptide (A2pm->D-ala) (middle of chain)  (cytosol_0)
   Genes: Limosilactobacillus_vaginalis_MAG_02__testmultiplegenomes.RAST.CDS.783 or Limosilactobacillus_vaginalis_MAG_02__testmultiplegenomes.RAST.CDS.718 or Limosilactobacillus_vaginalis_MAG_02__testmultiplegenomes.RAST.CDS.1094

87. anteisoheptadecanoyl-lipoteichoic acid synthesis (n=24), unlinked, D-alanine substituted
   24 ATP + 24 D-Alanine + Anteisoheptadecanoyllipoteichoic acid (n=24), linked, unsubstituted → 24 PPi + 24 AMP + 48 H+ + Anteisoheptadecanoyllipoteichoic acid (n=24), linked, D-alanine substituted  (cytosol_0)
   Genes: Limosilactobacillus_vaginalis_MAG_02__testmultiplegenomes.RAST.CDS.920

88. stearoyl-lipoteichoic acid synthesis (n=24), unlinked, D-alanine substituted
   24 ATP + 24 D-Alanine + Stearoyllipoteichoic acid (n=24), linked, unsubstituted → 24 PPi + 24 AMP + 48 H+ + Stearoyllipoteichoic acid (n=24), linked, D-alanine substituted  (cytosol_0)
   Genes: Limosilactobacillus_vaginalis_MAG_02__testmultiplegenomes.RAST.CDS.920

89. Lysophospholipase L1 (2-acylglycerophosphotidate, n-C14:1) (periplasm), EC 3.1.1.5
   H2O + 1-tetradec-7-enoyl-sn-glycerol 3-phosphate → 2 H+ + Glycerol-3-phosphate + tetradecenoate  (cytosol_0)
   Genes: Limosilactobacillus_vaginalis_MAG_02__testmultiplegenomes.RAST.CDS.1165

90. aminopeptidase, EC 3.4.13.18
   H2O + Ala-Leu → L-Alanine + L-Leucine  (cytosol_0)
   Genes: Limosilactobacillus_vaginalis_MAG_02__testmultiplegenomes.RAST.CDS.682

91. myristoyl-lipoteichoic acid synthesis (n=24), linked, glucose substituted, EC 2.4.1.52
   24 UDP-glucose + Myristoyllipoteichoic acid (n=24), linked, unsubstituted ⇌ 24 UDP + Myristoyllipoteichoic acid (n=24), linked, glucose substituted  (cytosol_0)
   Genes: (Limosilactobacillus_vaginalis_MAG_02__testmultiplegenomes.RAST.CDS.757 or Limosilactobacillus_vaginalis_MAG_02__testmultiplegenomes.RAST.CDS.1026 or Limosilactobacillus_vaginalis_MAG_02__testmultiplegenomes.RAST.CDS.1025) or Limosilactobacillus_vaginalis_MAG_02__testmultiplegenomes.RAST.CDS.71

92. Protein biosynthesis
   → Protein biosynthesis  (cytosol_0)
   Genes: (Limosilactobacillus_vaginalis_MAG_02__testmultiplegenomes.RAST.CDS.979 and Limosilactobacillus_vaginalis_MAG_02__testmultiplegenomes.RAST.CDS.1000 and Limosilactobacillus_vaginalis_MAG_02__testmultiplegenomes.RAST.CDS.748 and Limosilactobacillus_vaginalis_MAG_02__testmultiplegenomes.RAST.CDS.417 and Limosilactobacillus_vaginalis_MAG_02__testmultiplegenomes.RAST.CDS.118 and Limosilactobacillus_vaginalis_MAG_02__testmultiplegenomes.RAST.CDS.353 and Limosilactobacillus_vaginalis_MAG_02__testmultiplegenomes.RAST.CDS.253 and Limosilactobacillus_vaginalis_MAG_02__testmultiplegenomes.RAST.CDS.980 and Limosilactobacillus_vaginalis_MAG_02__testmultiplegenomes.RAST.CDS.1195 and Limosilactobacillus_vaginalis_MAG_02__testmultiplegenomes.RAST.CDS.728 and Limosilactobacillus_vaginalis_MAG_02__testmultiplegenomes.RAST.CDS.506 and (Limosilactobacillus_vaginalis_MAG_02__testmultiplegenomes.RAST.CDS.1204 or Limosilactobacillus_vaginalis_MAG_02__testmultiplegenomes.RAST.CDS.803) and Limosilactobacillus_vaginalis_MAG_02__testmultiplegenomes.RAST.CDS.623 and Limosilactobacillus_vaginalis_MAG_02__testmultiplegenomes.RAST.CDS.994 and Limosilactobacillus_vaginalis_MAG_02__testmultiplegenomes.RAST.CDS.998 and Limosilactobacillus_vaginalis_MAG_02__testmultiplegenomes.RAST.CDS.580 and Limosilactobacillus_vaginalis_MAG_02__testmultiplegenomes.RAST.CDS.1121 and (Limosilactobacillus_vaginalis_MAG_02__testmultiplegenomes.RAST.CDS.63 or Limosilactobacillus_vaginalis_MAG_02__testmultiplegenomes.RAST.CDS.1179) and (Limosilactobacillus_vaginalis_MAG_02__testmultiplegenomes.RAST.CDS.422 or Limosilactobacillus_vaginalis_MAG_02__testmultiplegenomes.RAST.CDS.421) and Limosilactobacillus_vaginalis_MAG_02__testmultiplegenomes.RAST.CDS.73 and Limosilactobacillus_vaginalis_MAG_02__testmultiplegenomes.RAST.CDS.996 and (Limosilactobacillus_vaginalis_MAG_02__testmultiplegenomes.RAST.CDS.686 or Limosilactobacillus_vaginalis_MAG_02__testmultiplegenomes.RAST.CDS.1134) and Limosilactobacillus_vaginalis_MAG_02__testmultiplegenomes.RAST.CDS.795 and (Limosilactobacillus_vaginalis_MAG_02__testmultiplegenomes.RAST.CDS.1174 or Limosilactobacillus_vaginalis_MAG_02__testmultiplegenomes.RAST.CDS.1173) and Limosilactobacillus_vaginalis_MAG_02__testmultiplegenomes.RAST.CDS.736 and Limosilactobacillus_vaginalis_MAG_02__testmultiplegenomes.RAST.CDS.641 and Limosilactobacillus_vaginalis_MAG_02__testmultiplegenomes.RAST.CDS.911 and Limosilactobacillus_vaginalis_MAG_02__testmultiplegenomes.RAST.CDS.416 and Limosilactobacillus_vaginalis_MAG_02__testmultiplegenomes.RAST.CDS.579 and Limosilactobacillus_vaginalis_MAG_02__testmultiplegenomes.RAST.CDS.796) or Limosilactobacillus_vaginalis_MAG_02__testmultiplegenomes.RAST.CDS.800

93. polyphosphate kinase, EC 2.7.4.1
   ATP + Phosphate ⇌ ADP + PPi  (cytosol_0)
   Genes: Limosilactobacillus_vaginalis_MAG_02__testmultiplegenomes.RAST.CDS.691

94. phosphatidylglycerol phosphate phosphatase (n-C18:0), EC 3.1.3.27
   H2O + Phosphatidylglycerophosphate dioctadecanoyl → Phosphate + H+ + Phosphatidylglycerol dioctadecanoyl  (cytosol_0)
   Genes: Limosilactobacillus_vaginalis_MAG_02__testmultiplegenomes.RAST.CDS.723

95. cardiolipin hydrolase (periplasm, n-C18:0)
   Phosphatidylglycerol dioctadecanoyl + 1,2-dioctadecanoyl-sn-glycerol 3-phosphate → H2O + cardiolipin tetraoctadecanoyl  (cytosol_0)
   Genes: unknown gene

96. cardiolipin synthase (periplasmic, n-C18:0)
   Glycerol + cardiolipin tetraoctadecanoyl → 2 Phosphatidylglycerol dioctadecanoyl  (cytosol_0)
   Genes: unknown gene

97. stearoyl-cardiolipin synthase
   2 Phosphatidylglycerol dioctadecanoyl → Stearoylcardiolipin (B. subtilis) + Glycerol  (cytosol_0)
   Genes: unknown gene

98. phosphatidylglycerol phosphate phosphatase (n-C14:1), EC 3.1.3.27
   H2O + Phosphatidylglycerophosphate ditetradec-7-enoyl → Phosphate + H+ + Phosphatidylglycerol ditetradec-7-enoyl  (cytosol_0)
   Genes: Limosilactobacillus_vaginalis_MAG_02__testmultiplegenomes.RAST.CDS.723

99. isoheptadecanoyl-Phosphatidylglycerophosphate phosphohydrolase, EC 3.1.3.27
   H2O + Diisoheptadecanoylphosphatidylglycerophosphate → Phosphate + H+ + Diisoheptadecanoylphosphatidylglycerol  (cytosol_0)
   Genes: Limosilactobacillus_vaginalis_MAG_02__testmultiplegenomes.RAST.CDS.723

100. N-Acetyl-D-glucosamine(anhydrous)N-Acetylmuramyl-tripeptide amidase
   H2O + N-Acetyl-D-glucosamine(anhydrous)N-Acetylmuramyl-tripeptide ⇌ L-alanine-D-glutamate-meso-2,6-diaminoheptanedioate + N-Acetyl-D-glucosamine(anhydrous)N-Acetylmuramic acid  (cytosol_0)
   Genes: Limosilactobacillus_vaginalis_MAG_02__testmultiplegenomes.RAST.CDS.182 or Limosilactobacillus_vaginalis_MAG_02__testmultiplegenomes.RAST.CDS.836 or Limosilactobacillus_vaginalis_MAG_02__testmultiplegenomes.RAST.CDS.977

101. anhydrous-N-Acetylmuramyl-tripeptide amidase
   H2O + 1,6-anhydrous-N-Acetylmuramyl-tripeptide ⇌ L-alanine-D-glutamate-meso-2,6-diaminoheptanedioate + 1,6-anhydrous-N-Acetylmuramate  (cytosol_0)
   Genes: Limosilactobacillus_vaginalis_MAG_02__testmultiplegenomes.RAST.CDS.977 or Limosilactobacillus_vaginalis_MAG_02__testmultiplegenomes.RAST.CDS.182 or Limosilactobacillus_vaginalis_MAG_02__testmultiplegenomes.RAST.CDS.836

102. anhydrous-N-Acetylmuramyl-tetrapeptide amidase
   H2O + 1,6-anhydrous-N-Acetylmuramyl-tetrapeptide ⇌ L-alanine-D-glutamate-meso-2,6-diaminoheptanedioate-D-alanine + 1,6-anhydrous-N-Acetylmuramate  (cytosol_0)
   Genes: Limosilactobacillus_vaginalis_MAG_02__testmultiplegenomes.RAST.CDS.182 or Limosilactobacillus_vaginalis_MAG_02__testmultiplegenomes.RAST.CDS.836 or Limosilactobacillus_vaginalis_MAG_02__testmultiplegenomes.RAST.CDS.977

103. Lysophospholipase L2 (2-acylglycerophosphoglycerol, n-C14:1), EC 3.1.1.5
   H2O + 2-Acyl-sn-glycero-3-phosphoglycerol tetradec-7-enoyl → H+ + Glycerophosphoglycerol + tetradecenoate  (cytosol_0)
   Genes: Limosilactobacillus_vaginalis_MAG_02__testmultiplegenomes.RAST.CDS.1165

104. Poly(glycerol-phosphate) alpha-glucosyltransferase, EC 2.4.1.52
   45 UDP-glucose + Prenol-45n teichoic acid ⇌ 45 UDP + Prenol-45n teichoic acid-glucose substituted  (cytosol_0)
   Genes: Limosilactobacillus_vaginalis_MAG_02__testmultiplegenomes.RAST.CDS.757 or Limosilactobacillus_vaginalis_MAG_02__testmultiplegenomes.RAST.CDS.1026 or Limosilactobacillus_vaginalis_MAG_02__testmultiplegenomes.RAST.CDS.1025

105. NADH:hydrogen-peroxide oxidoreductase, EC 1.11.1.1
   NADH + H2O2 + H+ → 2 H2O + NAD  (cytosol_0)
   Genes: (Limosilactobacillus_vaginalis_MAG_02__testmultiplegenomes.RAST.CDS.749 or Limosilactobacillus_vaginalis_MAG_02__testmultiplegenomes.RAST.CDS.96) or (Limosilactobacillus_vaginalis_MAG_02__testmultiplegenomes.RAST.CDS.750 or Limosilactobacillus_vaginalis_MAG_02__testmultiplegenomes.RAST.CDS.97 or Limosilactobacillus_vaginalis_MAG_02__testmultiplegenomes.RAST.CDS.154)

106. 3-Phospho-D-glyceroyl phosphate phosphohydrolase, EC 3.6.1.7
   H2O + 1,3-Bisphospho-D-glycerate → Phosphate + H+ + 3-Phosphoglycerate  (cytosol_0)
   Genes: Limosilactobacillus_vaginalis_MAG_02__testmultiplegenomes.RAST.CDS.258

107. ATP:D-fructose 6-phosphotransferase, EC 2.7.1.1, 2.7.1.4
   ATP + D-Fructose → ADP + H+ + D-fructose-6-phosphate  (cytosol_0)
   Genes: Limosilactobacillus_vaginalis_MAG_02__testmultiplegenomes.RAST.CDS.739

108. anteisopentadecanoyl-Phosphatidylglycerophosphate phosphohydrolase, EC 3.1.3.27
   H2O + Dianteisopentadecanoylphosphatidylglycerophosphate → Phosphate + H+ + Dianteisopentadecanoylphosphatidylglycerol  (cytosol_0)
   Genes: Limosilactobacillus_vaginalis_MAG_02__testmultiplegenomes.RAST.CDS.723

109. anteisoheptadecanoyl-Phosphatidylglycerophosphate phosphohydrolase, EC 3.1.3.27
   H2O + Dianteisoheptadecanoylphosphatidylglycerophosphate → Phosphate + H+ + Dianteisoheptadecanoylphosphatidylglycerol  (cytosol_0)
   Genes: Limosilactobacillus_vaginalis_MAG_02__testmultiplegenomes.RAST.CDS.723

110. phosphatidylglycerol phosphate phosphatase (n-C14:0), EC 3.1.3.27
   H2O + Phosphatidylglycerophosphate ditetradecanoyl → Phosphate + H+ + Phosphatidylglycerol ditetradecanoyl  (cytosol_0)
   Genes: Limosilactobacillus_vaginalis_MAG_02__testmultiplegenomes.RAST.CDS.723

111. rxn04132
   H2O + 5-Hydroxyisourate → CO2 + H+ + (R)-Allantoin  (cytosol_0)
   Genes: unknown gene

112. Lysophospholipase L2 (2-acylglycerophosphoethanolamine, n-C14:1), EC 3.1.1.5
   H2O + 2-Acyl-sn-glycero-3-phosphoethanolamine tetradec-7-enoyl → H+ + Glycerophosphoethanolamine + tetradecenoate  (cytosol_0)
   Genes: Limosilactobacillus_vaginalis_MAG_02__testmultiplegenomes.RAST.CDS.1165

113. isotetradecanoyl-lipoteichoic acid synthesis (n=24), linked, glucose substituted, EC 2.4.1.52
   24 UDP-glucose + Isotetradecanoyllipoteichoic acid (n=24), linked, unsubstituted ⇌ 24 UDP + Isotetradecanoyllipoteichoic acid (n=24), linked, glucose substituted  (cytosol_0)
   Genes: (Limosilactobacillus_vaginalis_MAG_02__testmultiplegenomes.RAST.CDS.1025 or Limosilactobacillus_vaginalis_MAG_02__testmultiplegenomes.RAST.CDS.1026 or Limosilactobacillus_vaginalis_MAG_02__testmultiplegenomes.RAST.CDS.757) or Limosilactobacillus_vaginalis_MAG_02__testmultiplegenomes.RAST.CDS.71

114. phosphatidylglycerol phosphate phosphatase (n-C14:0), EC 3.1.3.27
   H2O + Phosphatidylglycerophosphate didodecanoyl → Phosphate + H+ + Phosphatidylglycerol didodecanoyl  (cytosol_0)
   Genes: Limosilactobacillus_vaginalis_MAG_02__testmultiplegenomes.RAST.CDS.723

115. isotetradecanoyl-Phosphatidylglycerophosphate phosphohydrolase, EC 3.1.3.27
   H2O + Diisotetradecanoylphosphatidylglycerophosphate → Phosphate + H+ + Diisotetradecanoylphosphatidylglycerol  (cytosol_0)
   Genes: Limosilactobacillus_vaginalis_MAG_02__testmultiplegenomes.RAST.CDS.723

116. isohexadecanoyl-lipoteichoic acid synthesis (n=24), linked, glucose substituted, EC 2.4.1.52
   24 UDP-glucose + Isohexadecanoyllipoteichoic acid (n=24), linked, unsubstituted ⇌ 24 UDP + Isohexadecanoyllipoteichoic acid (n=24), linked, glucose substituted  (cytosol_0)
   Genes: (Limosilactobacillus_vaginalis_MAG_02__testmultiplegenomes.RAST.CDS.757 or Limosilactobacillus_vaginalis_MAG_02__testmultiplegenomes.RAST.CDS.1026 or Limosilactobacillus_vaginalis_MAG_02__testmultiplegenomes.RAST.CDS.1025) or Limosilactobacillus_vaginalis_MAG_02__testmultiplegenomes.RAST.CDS.71

117. Lysophospholipase L2 (2-acylglycerophosphotidate, n-C14:1), EC 3.1.1.5
   H2O + 2-tetradec-7-enoyl-sn-glycerol 3-phosphate → 2 H+ + Glycerol-3-phosphate + tetradecenoate  (cytosol_0)
   Genes: Limosilactobacillus_vaginalis_MAG_02__testmultiplegenomes.RAST.CDS.1165

118. murein D,D-endopeptidase (murein4px4px4p) (periplasm)
   H2O + three disacharide linked murein units (tetrapeptide crosslinked tetrapeptide (A2pm->D-ala) & tetrapeptide corsslinked tetrapeptide (A2pm->D-ala)) (middle of chain) ⇌ three disacharide linked murein units (tetrapeptide crosslinked tetrapeptide (A2pm->D-ala), one uncrosslinked tetrapaptide) (middle of chain)  (cytosol_0)
   Genes: Limosilactobacillus_vaginalis_MAG_02__testmultiplegenomes.RAST.CDS.1094 or Limosilactobacillus_vaginalis_MAG_02__testmultiplegenomes.RAST.CDS.783 or Limosilactobacillus_vaginalis_MAG_02__testmultiplegenomes.RAST.CDS.718

119. rxn04133
   H2O + 5-Hydroxyisourate → CO2 + H+ + Allantoin  (cytosol_0)
   Genes: unknown gene

120. phosphatidylglycerol phosphate phosphatase (n-C16:0), EC 3.1.3.27
   H2O + Phosphatidylglycerophosphate dihexadecanoyl → Phosphate + H+ + Phosphatidylglycerol dihexadecanoyl  (cytosol_0)
   Genes: Limosilactobacillus_vaginalis_MAG_02__testmultiplegenomes.RAST.CDS.723

121. phosphatidylglycerol phosphate phosphatase (n-C18:1), EC 3.1.3.27
   H2O + Phosphatidylglycerophosphate dioctadec-11-enoyl → Phosphate + H+ + Phosphatidylglycerol dioctadec-11-enoyl  (cytosol_0)
   Genes: Limosilactobacillus_vaginalis_MAG_02__testmultiplegenomes.RAST.CDS.723

122. stearoyl-lipoteichoic acid synthesis (n=24), linked, glucose substituted, EC 2.4.1.52
   24 UDP-glucose + Stearoyllipoteichoic acid (n=24), linked, unsubstituted ⇌ 24 UDP + Stearoyllipoteichoic acid (n=24), linked, glucose substituted  (cytosol_0)
   Genes: (Limosilactobacillus_vaginalis_MAG_02__testmultiplegenomes.RAST.CDS.1025 or Limosilactobacillus_vaginalis_MAG_02__testmultiplegenomes.RAST.CDS.757 or Limosilactobacillus_vaginalis_MAG_02__testmultiplegenomes.RAST.CDS.1026) or Limosilactobacillus_vaginalis_MAG_02__testmultiplegenomes.RAST.CDS.71

123. Cystathionine L-homocysteine-lyase (deaminating), EC 4.4.1.8
   H2O + Cystathionine → NH3 + Pyruvate + Homocysteine  (cytosol_0)
   Genes: Limosilactobacillus_vaginalis_MAG_02__testmultiplegenomes.RAST.CDS.198

124. isopentadecanoyl-Phosphatidylglycerophosphate phosphohydrolase, EC 3.1.3.27
   H2O + Diisopentadecanoylphosphatidylglycerophosphate → Phosphate + H+ + Diisopentadecanoylphosphatidylglycerol  (cytosol_0)
   Genes: Limosilactobacillus_vaginalis_MAG_02__testmultiplegenomes.RAST.CDS.723

125. polyphosphate kinase, EC 2.7.4.1
   ATP + PPi + H+ ⇌ ADP + Triphosphate  (cytosol_0)
   Genes: Limosilactobacillus_vaginalis_MAG_02__testmultiplegenomes.RAST.CDS.691

126. RXN-13329
   NH3 + Glyoxalate → H2O + Iminoglycine  (cytosol_0)
   Genes: unknown gene

127. enterobactin Fe(III) binding (spontaneous)
   Enterobactin + fe3 → Fe-enterochlin  (extracellular_0)
   Genes: unknown gene

128. fumarate reductase, EC 1.3.99.1
   2-Demethylmenaquinol 8 + Fumarate → 2-Demethylmenaquinone 8 + Succinate  (cytosol_0)
   Genes: unknown gene

129. 2-octaprenyl-6-methoxyphenol hydroxylase
   2-Octaprenyl-6-methoxyphenol + O2 → H2O + 2-Octaprenyl-6-methoxy-1,4-benzoquinone  (cytosol_0)
   Genes: unknown gene

130. Adenosine 3 5 bisphosphate 3 phosphohydrolase, EC 3.1.3.7
   H2O + Adenosine 3-5-bisphosphate → Phosphate + AMP  (cytosol_0)
   Genes: unknown gene

131. LPS heptose kinase I (LPS core synthesis)
   heptosyl-heptosyl-kdo2-lipidA + ATP → 4 H+ + ADP + phospho-heptosyl-heptosyl-kdo2-lipidA  (cytosol_0)
   Genes: unknown gene

132. heptosyltransferase III (LPS core synthesis)
   ADP-L-glycero-D-manno-heptose + phospho-heptosyl-heptosyl-kdo2-lipidA → heptosyl-phospho-heptosyl-heptosyl-kdo2-lipidA + ADP  (cytosol_0)
   Genes: unknown gene

133. LPS heptose kinase II (LPS core synthesis)
   ATP + heptosyl-phospho-heptosyl-heptosyl-kdo2-lipidA → H+ + ADP + phospho-heptosyl-phospho-heptosyl-heptosyl-kdo2-lipidA  (cytosol_0)
   Genes: unknown gene

134. 3-deoxy-D-manno-octulosonic acid transferase III (LPS core biosynthesis)
   phospho-heptosyl-phospho-heptosyl-heptosyl-kdo2-lipidA + CMP-KDO → kdo-phospho-heptosyl-phospho-heptosyl-heptosyl-kdo2-lipidA + H+ + CMP  (cytosol_0)
   Genes: unknown gene

135. rhamnosyltransferase I (LPS core biosynthesis)
   kdo-phospho-heptosyl-phospho-heptosyl-heptosyl-kdo2-lipidA + 4 H+ + dTDP-rhamnose → inner core oligosaccharide lipid A + dTDP  (cytosol_0)
   Genes: unknown gene

136. glucosyltransferase I (LPS core synthesis)
   UDP-glucose + inner core oligosaccharide lipid A → 4 H+ + glucosyl-inner core oligosaccharide lipid A + UDP  (cytosol_0)
   Genes: unknown gene

137. galactosyltransferase I (LPS core synthesis)
   glucosyl-inner core oligosaccharide lipid A + UDP-glucose → galactosyl-glucosyl-inner core oligosaccharide lipid A + UDP  (cytosol_0)
   Genes: unknown gene

138. glucosyltransferase II (LPS core synthesis)
   galactosyl-glucosyl-inner core oligosaccharide lipid A + UDP-glucose → glucosyl-galactosyl-glucosyl-inner core oligosaccharide lipid A + UDP  (cytosol_0)
   Genes: unknown gene

139. glucosyltransferase III (LPS core synthesis)
   glucosyl-galactosyl-glucosyl-inner core oligosaccharide lipid A + UDP-glucose → UDP + glucosyl-glucosyl-galactosyl-glucosyl-inner core oligosaccharide lipid A  (cytosol_0)
   Genes: unknown gene

140. heptosyltransferase IV (LPS core synthesis)
   glucosyl-glucosyl-galactosyl-glucosyl-inner core oligosaccharide lipid A + ADP-L-glycero-D-manno-heptose → ADP + core oligosaccharide lipid A  (cytosol_0)
   Genes: unknown gene

141. O-Succinylbenzoyl-CoA 1,4-dihydroxy-2-naphthoate-lyase, EC 4.1.3.36
   Succinylbenzoyl-CoA → CoA + 1-4-Dihydroxy-2-naphthoate  (cytosol_0)
   Genes: unknown gene

142. menaquinone biosynthesis protein related, EC 2.5.1.64, 4.1.1.71, 4.1.3.-
   2-Oxoglutarate + H+ + Isochorismate → SHCHC + Pyruvate + CO2  (cytosol_0)
   Genes: unknown gene

143. 2-octaprenylphenol hydroxylase
   2 2-Octaprenylphenol + O2 → 2 2-Octaprenyl-6-hydroxyphenol  (cytosol_0)
   Genes: unknown gene

144. diaminopimelate dehydrogenase
   2 H+ + NADPH + tetrahydrodipicolinate + NH3 → meso-2,6-Diaminopimelate + NADP  (cytosol_0)
   Genes: unknown gene

145. diacylglycerol kinase (n-C18:0), EC 2.7.1.107
   1,2-Diacyl-sn-glycerol dioctadecanoyl + ATP → 1,2-dioctadecanoyl-sn-glycerol 3-phosphate + ADP  (cytosol_0)
   Genes: unknown gene

146. CDP-diacylglycerol synthetase (n-C18:0), EC 2.7.7.41
   CTP + 1,2-dioctadecanoyl-sn-glycerol 3-phosphate → H+ + CDP-1,2-dioctadecanoylglycerol + PPi  (cytosol_0)
   Genes: unknown gene

147. Phosphatidylserine syntase (n-C18:0), EC 2.7.8.8
   L-Serine + CDP-1,2-dioctadecanoylglycerol → 2 H+ + phosphatidylserine dioctadecanoyl + CMP  (cytosol_0)
   Genes: unknown gene

148. Phosphatidylserine decarboxylase (n-C18:0), EC 4.1.1.65
   phosphatidylserine dioctadecanoyl + 2 H+ → CO2 + phosphatidylethanolamine dioctadecanoyl  (cytosol_0)
   Genes: unknown gene

149. rxn12008, EC 2.5.1.-
   all-trans-Heptaprenyl diphosphate + Isopentenyldiphosphate → H+ + Farnesylfarnesylgeraniol + PPi  (cytosol_0)
   Genes: unknown gene